# Cardiolipin Biosynthesis CL(20:2(11Z,14Z)/14:0/18:1(9Z)/22:6(4Z,7Z,10Z,13Z,16Z,19Z)) (SMP0228901)

Organism: Homo sapiens
Category: Metabolite Pathway / Metabolic

## Description
Cardiolipin (CL) is an important component of the inner mitochondrial membrane where it constitutes about 20% of the total lipid composition. It is essential for the optimal function of numerous enzymes that are involved in mitochondrial energy metabolism (Wikipedia). Cardiolipin biosynthesis occurs mainly in the mitochondria, but there also exists an alternative synthesis route for CDP-diacylglycerol that takes place in the endoplasmic reticulum. This second route may supplement this pathway. All membrane-localized enzymes are coloured dark green in the image. First, dihydroxyacetone phosphate (or glycerone phosphate) from glycolysis is used by the cytosolic enzyme glycerol-3-phosphate dehydrogenase [NAD(+)] to synthesize sn-glycerol 3-phosphate. Second, the mitochondrial outer membrane enzyme glycerol-3-phosphate acyltransferase esterifies an acyl-group to the sn-1 position of sn-glycerol 3-phosphate to form 1-acyl-sn-glycerol 3-phosphate (lysophosphatidic acid or LPA). Third, the enzyme 1-acyl-sn-glycerol-3-phosphate acyltransferase converts LPA into phosphatidic acid (PA or 1,2-diacyl-sn-glycerol 3-phosphate) by esterifying an acyl-group to the sn-2 position of the glycerol backbone. PA is then transferred to the inner mitochondrial membrane to continue cardiolipin synthesis. Fourth, magnesium-dependent phosphatidate cytidylyltransferase catalyzes the conversion of PA into CDP-diacylglycerol. Fifth, CDP-diacylglycerol--glycerol-3-phosphate 3-phosphatidyltransferase synthesizes phosphatidylglycerophosphate (PGP). Sixth, phosphatidylglycerophosphatase and protein-tyrosine phosphatase dephosphorylates PGP to form phosphatidylglycerol (PG). Last, cardiolipin synthase catalyzes the synthesis of cardiolipin by transferring a phosphatidyl group from a second CDP-diacylglycerol to PG. It requires a divalent metal cation cofactor.

## Reactions among these elements
1. Dihydroxyacetone phosphate + NADH => Glycerol 3-phosphate + NAD; enzyme: Glycerol-3-phosphate dehydrogenase [NAD(+)], cytoplasmic (GPD1)
2. Eicosadienoyl-CoA + Glycerol 3-phosphate => Coenzyme A + LysoPA(20:2(11Z,14Z)/0:0); enzyme: Glycerol-3-phosphate acyltransferase (GPAM)

## Proteins
Glycerol-3-phosphate dehydrogenase [NAD(+)], cytoplasmic (GPD1, P21695); 1-Acyl-sn-glycerol-3-phosphate acyltransferase epsilon (AGPAT5, Q9NUQ2); Phosphatidate cytidylyltransferase 2 (CDS2, O95674); CDP-diacylglycerol--glycerol-3-phosphate 3-phosphatidyltransferase, mitochondrial (PGS1, Q32NB8); Phosphatidylglycerophosphatase and protein-tyrosine phosphatase 1 (PTPMT1, Q8WUK0); Cardiolipin synthase (CRLS1, Q9UJA2); Glycerol-3-phosphate acyltransferase

## Genes in the diagram
GPAM

## Metabolites
CDP-DG(18:1(9Z)/22:6(4Z,7Z,10Z,13Z,16Z,19Z)); Coenzyme A; Cytidine monophosphate; Cytidine triphosphate; Dihydroxyacetone phosphate; Eicosadienoyl-CoA; Glycerol 3-phosphate; Hydrogen Ion; LysoPA(20:2(11Z,14Z)/0:0); NAD; NADH; PA(20:2(11Z,14Z)/14:0); PG(16:0/16:0); Phosphate; Pyrophosphate; Tetradecanoyl-CoA ; Water

## References
PMID 16678169, PMID 21173190, PMID 22409430, PMID 18238778, PMID 16460752, PMID 24549054, PMID 7772607, PMID 14702039, PMID 17974005